Phosphatidylcholine Biosynthesis PC(22:5(7Z,10Z,13Z,16Z,19Z)/20:4(8Z,11Z,14Z,17Z)) (PW132944)

Organism: Mus musculus
Category: Metabolic
Propagated by homology from PW015829

Summary
Phosphatidylcholines (PC) are a class of phospholipids that incorporate a phosphocholine headgroup into a diacylglycerol backbone. They are the most abundant phospholipid in eukaryotic cell membranes and has both structural and signalling roles. In eukaryotes, there exist two phosphatidylcholine biosynthesis pathways: the Kennedy pathway and the methylation pathway. The Kennedy pathway begins with the direct phosphorylation of free choline into phosphocholine followed by conversion into CDP-choline and subsequently phosphatidylcholine. It is the major synthesis route in animals. The methylation pathway involves the 3 successive methylations of phosphatidylethanolamine to form phosphatidylcholine. The first reaction of the Kennedy pathway involves the cytosol-localized enzyme choline/ethanolamine kinase catalyzing the conversion of choline into phosphocholine. Second, choline-phosphate cytidylyltransferase, localized to the endoplasmic reticulum membrane, catalyzes the conversion of phosphocholine to CDP-choline. Last, choline/ethanolaminephosphotransferase catalyzes phosphatidylcholine biosynthesis from CDP-choline. It requires either magnesium or manganese ions as cofactors. A parallel Kennedy pathway forms phosphatidylethanolamine from ethanolamine - the only difference being a different enzyme, ethanolamine-phosphate cytidylyltransferase, catalyzing the second step. Phosphatidylethanolamine is also synthesized from phosphatidylserine in the mitochondrial membrane by phosphatidylserine decarboxylase. Phosphatidylethanolamine funnels into the methylation pathway in which phosphatidylethanolamine N-methyltransferase (PEMT) then catalyzes three sequential N-methylation steps to convert phosphatidylethanolamine to phosphatidylcholine. PEMT uses S-adenosyl-L-methionine as a methyl donor.

Proteins
Ethanolamine-phosphate cytidylyltransferase (Pcyt2, Q922E4); Phosphatidylethanolamine N-methyltransferase (Pemt, Q61907); Phosphatidylethanolamine N-methyltransferase (Pemt, Q8R0I1); Choline-phosphate cytidylyltransferase; Choline/ethanolamine kinase; Choline/EthanolaminePhosphoTransferase

Genes in the diagram
Chka, Cept1

Metabolites
Adenosine diphosphate; Adenosine triphosphate; Carbon dioxide; CDP-Choline; CDP-ethanolamine; Choline; Cytidine monophosphate; Cytidine triphosphate; DG(22:5(7Z,10Z,13Z,16Z,19Z)/20:4(8Z,11Z,14Z,17Z)/0:0); Ethanolamine; Hydrogen Ion; O-Phosphoethanolamine; PC(22:5(7Z,10Z,13Z,16Z,19Z)/20:4(8Z,11Z,14Z,17Z)); PE(22:5(7Z,10Z,13Z,16Z,19Z)/20:4(8Z,11Z,14Z,17Z)); PE-NMe(22:5(7Z,10Z,13Z,16Z,19Z)/20:4(8Z,11Z,14Z,17Z)); PE-NMe2(22:5(7Z,10Z,13Z,16Z,19Z)/20:4(8Z,11Z,14Z,17Z)); Phosphorylcholine; PS(22:5(7Z,10Z,13Z,16Z,19Z)/20:4(8Z,11Z,14Z,17Z)); Pyrophosphate; S-Adenosylhomocysteine; S-Adenosylmethionine

Reactions among these elements
1. Ethanolamine + Adenosine triphosphate => O-Phosphoethanolamine + Adenosine diphosphate + Hydrogen Ion; enzyme: Choline/ethanolamine kinase (Chka)
2. Cytidine triphosphate + O-Phosphoethanolamine => Pyrophosphate + CDP-ethanolamine; enzyme: Ethanolamine-phosphate cytidylyltransferase (Pcyt2)
3. CDP-ethanolamine + DG(22:5(7Z,10Z,13Z,16Z,19Z)/20:4(8Z,11Z,14Z,17Z)/0:0) => Cytidine monophosphate + PE(22:5(7Z,10Z,13Z,16Z,19Z)/20:4(8Z,11Z,14Z,17Z)); enzyme: Choline/ethanolaminephosphotransferase
4. S-Adenosylmethionine + PE(22:5(7Z,10Z,13Z,16Z,19Z)/20:4(8Z,11Z,14Z,17Z)) => S-Adenosylhomocysteine + PE-NMe(22:5(7Z,10Z,13Z,16Z,19Z)/20:4(8Z,11Z,14Z,17Z)); enzyme: Phosphatidylethanolamine N-methyltransferase
5. PE-NMe(22:5(7Z,10Z,13Z,16Z,19Z)/20:4(8Z,11Z,14Z,17Z)) + S-Adenosylmethionine => PE-NMe2(22:5(7Z,10Z,13Z,16Z,19Z)/20:4(8Z,11Z,14Z,17Z)) + S-Adenosylhomocysteine; enzyme: Phosphatidylethanolamine N-methyltransferase
6. S-Adenosylmethionine + PE-NMe2(22:5(7Z,10Z,13Z,16Z,19Z)/20:4(8Z,11Z,14Z,17Z)) => S-Adenosylhomocysteine + PC(22:5(7Z,10Z,13Z,16Z,19Z)/20:4(8Z,11Z,14Z,17Z)); enzyme: Phosphatidylethanolamine N-methyltransferase
7. Choline + Adenosine triphosphate => Phosphorylcholine + Adenosine diphosphate; enzyme: Choline/ethanolamine kinase (Chka)
8. Phosphorylcholine + Cytidine triphosphate + Hydrogen Ion => CDP-Choline + Pyrophosphate; enzyme: Choline-phosphate cytidylyltransferase (Pcyt1a)
9. CDP-Choline + DG(22:5(7Z,10Z,13Z,16Z,19Z)/20:4(8Z,11Z,14Z,17Z)/0:0) => Cytidine monophosphate + Hydrogen Ion + PC(22:5(7Z,10Z,13Z,16Z,19Z)/20:4(8Z,11Z,14Z,17Z)); enzyme: Choline/ethanolaminephosphotransferase
10. PS(22:5(7Z,10Z,13Z,16Z,19Z)/20:4(8Z,11Z,14Z,17Z)) => PE(22:5(7Z,10Z,13Z,16Z,19Z)/20:4(8Z,11Z,14Z,17Z)) + Carbon dioxide; enzyme: Phosphatidylserine decarboxylase